Fatty acid elongation in an organism or community that the file does not name
Subsystem of TBhypo3219_SEED_model (celawson87/reverseEcology), a genome-scale metabolic model of an organism or community that the file does not name. It holds 18 reactions and 4 genes.
The model file names no subsystems; reactions are grouped by the subsystem or pathway that their identifiers have in BiGG, VMH, KEGG or MetaCyc, so a group may be only a fragment of its pathway.

reaction | equation | compartment | EC | gene rule | PMID
rxn03241_c0: (S)-3-Hydroxytetradecanoyl-CoA hydro-lyase | (S)-3-Hydroxytetradecanoyl-CoA <=> H2O + (2E)-Tetradecenoyl-CoA | cytosol_0 | 4.2.1.74 | kb|g.261656.CDS.589 | -
rxn06510_c0: Lauroyl-CoA:acetyl-CoA C-acyltransferase | Lauroyl-CoA + Acetyl-CoA <=> CoA + 3-Oxotetradecanoyl-CoA | cytosol_0 | 2.3.1.16 | kb|g.261656.CDS.270 or kb|g.261656.CDS.327 | -
rxn06777_c0: (S)-3-Hydroxytetradecanoyl-CoA:NAD+ oxidoreductase | NAD + (S)-3-Hydroxytetradecanoyl-CoA <=> H+ + NADH + 3-Oxotetradecanoyl-CoA | cytosol_0 | 1.1.1.35 | unknown gene and kb|g.261656.CDS.27 | -
rxn03244_c0: (S)-Hydroxydecanoyl-CoA:NAD+ oxidoreductase | (S)-Hydroxydecanoyl-CoA + NAD <=> H+ + NADH + 3-Oxodecanoyl-CoA | cytosol_0 | 1.1.1.35 | unknown gene and kb|g.261656.CDS.27 | -
rxn02680_c0: Octanoyl-CoA:acetyl-CoA C-acyltransferase | Octanoyl-CoA + Acetyl-CoA <=> 3-Oxodecanoyl-CoA + CoA | cytosol_0 | 2.3.1.16 | kb|g.261656.CDS.270 or kb|g.261656.CDS.327 | -
rxn03245_c0: (S)-Hydroxydecanoyl-CoA hydro-lyase | (S)-Hydroxydecanoyl-CoA <=> H2O + (2E)-Decenoyl-CoA | cytosol_0 | 4.2.1.74 | kb|g.261656.CDS.589 | -
rxn02911_c0: (S)-3-Hydroxydodecanoyl-CoA hydro-lyase | (S)-3-Hydroxydodecanoyl-CoA <=> (2E)-Dodecenoyl-CoA + H2O | cytosol_0 | 4.2.1.74 | kb|g.261656.CDS.589 | -
rxn03248_c0: Hexanoyl-CoA:acetyl-CoA C-acyltransferase | Hexanoyl-CoA + Acetyl-CoA <=> 3-Oxooctanoyl-CoA + CoA | cytosol_0 | 2.3.1.16 | kb|g.261656.CDS.270 or kb|g.261656.CDS.327 | -
rxn03246_c0: (S)-Hydroxyoctanoyl-CoA:NAD+ oxidoreductase | (S)-Hydroxyoctanoyl-CoA + NAD <=> H+ + NADH + 3-Oxooctanoyl-CoA | cytosol_0 | 1.1.1.35 | unknown gene and kb|g.261656.CDS.27 | -
rxn03239_c0: (S)-3-Hydroxyhexadecanoyl-CoA:NAD+ oxidoreductase | NAD + (S)-3-Hydroxyhexadecanoyl-CoA <=> H+ + 3-Oxopalmitoyl-CoA + NADH | cytosol_0 | 1.1.1.35 | unknown gene and kb|g.261656.CDS.27 | -
rxn02804_c0: myristoyl-CoA:acetylCoA C-myristoyltransferase | Myristoyl-CoA + Acetyl-CoA <=> 3-Oxopalmitoyl-CoA + CoA | cytosol_0 | 2.3.1.16 | kb|g.261656.CDS.270 or kb|g.261656.CDS.327 | -
rxn03242_c0: (S)-3-Hydroxydodecanoyl-CoA:NAD+ oxidoreductase | (S)-3-Hydroxydodecanoyl-CoA + NAD <=> H+ + NADH + 3-Oxododecanoyl-CoA | cytosol_0 | 1.1.1.35 | unknown gene and kb|g.261656.CDS.27 | -
rxn03243_c0: Decanoyl-CoA:acetyl-CoA C-acyltransferase | Decanoyl-CoA + Acetyl-CoA <=> 3-Oxododecanoyl-CoA + CoA | cytosol_0 | 2.3.1.16 | kb|g.261656.CDS.270 or kb|g.261656.CDS.327 | -
rxn03250_c0: (S)-Hydroxyhexanoyl-CoA hydro-lyase | (S)-Hydroxyhexanoyl-CoA <=> H2O + (2E)-Hexenoyl-CoA | cytosol_0 | 4.2.1.74 | kb|g.261656.CDS.589 | -
rxn00874_c0: Acetyl-CoA:acetyl-CoA C-acetyltransferase | Butyryl-CoA + Acetyl-CoA <=> CoA + 3-Oxohexanoyl-CoA | cytosol_0 | 2.3.1.16 | (kb|g.261656.CDS.270 or kb|g.261656.CDS.327) or (kb|g.261656.CDS.270 or kb|g.261656.CDS.327) | -
rxn03249_c0: (S)-Hydroxyhexanoyl-CoA:NAD+ oxidoreductase | NAD + (S)-Hydroxyhexanoyl-CoA <=> H+ + NADH + 3-Oxohexanoyl-CoA | cytosol_0 | 1.1.1.35 | unknown gene and kb|g.261656.CDS.27 | -
rxn03240_c0: (S)-3-Hydroxyhexadecanoyl-CoA hydro-lyase | (S)-3-Hydroxyhexadecanoyl-CoA <=> (2E)-Hexadecenoyl-CoA + H2O | cytosol_0 | 4.2.1.74 | kb|g.261656.CDS.589 | -
rxn03247_c0: (S)-Hydroxyoctanoyl-CoA hydro-lyase | (S)-Hydroxyoctanoyl-CoA <=> H2O + (2E)-Octenoyl-CoA | cytosol_0 | 4.2.1.74 | kb|g.261656.CDS.589 | -